One subsystem of Flavobacterium johnsonia johnsoniae UW101 SEED model (ModelSEED/ProjectNotebooks), a genome-scale metabolic model of an organism or community that the file does not name: 5 reactions and 6 genes.

reaction | equation | compartment | EC | gene rule | PMID
UDP-N-acetyl-D-glucosamine 2-epimerase | UDP-N-acetylglucosamine ⇌ UDP-N-acetyl-D-mannosamine | cytosol | 5.1.3.14 | (peg.1034) or (peg.302) | -
N-Acyl-D-glucosamine 2-epimerase | N-Acetyl-D-glucosamine ⇌ N-Acetyl-D-mannosamine | cytosol | 5.1.3.8 | peg.4917 | -
N-Acetylneuraminate pyruvate-lyase (pyruvate-phosphorylating) | H2O + Phosphoenolpyruvate + N-Acetyl-D-mannosamine → Phosphate + H+ + Neu5Ac | cytosol | 2.5.1.56 | peg.303 | -
CTP:N-acylneuraminate cytidylyltransferase | CTP + Neu5Ac → PPi + CMP-N-acetylneuraminate | cytosol | 2.7.7.43 | peg.305 | -
D-Glucosamine 1-phosphate 1,6-phosphomutase | D-Glucosamine1-phosphate ⇌ D-Glucosamine phosphate | cytosol | 5.4.2.10 | peg.4465 | -

Subsystem: Sialic Acid Metabolism